A KEGG organism pathway
Organism: Clostridium pasteurianum BC1 (Prokaryotes > Bacteria > Clostridia > Clostridium)
The steps and any description are KEGG's general ones. This genome's genes are matched to them by orthology.

## Reactions
Digalactosylceramide => Galactosylceramide. Digalactosylceramide + H2O <=> Galactosylceramide + D-Galactose (R04019, EC 3.2.1.22). Catalysed by alpha-galactosidase: Clopa_0694.
alpha-D-Galactosyl-(1->4)-beta-D-galactosyl-(1->4)-beta-D-glucosyl-(1<->1)-ceramide => Lactosylceramide. alpha-D-Galactosyl-(1->4)-beta-D-galactosyl-(1->4)-beta-D-glucosyl-(1<->1)-ceramide + H2O <=> D-Galactose + Lactosylceramide (R03618, EC 3.2.1.22). Catalysed by alpha-galactosidase: Clopa_0694.

Name of this pathway: Sphingolipid metabolism - Clostridium pasteurianum BC1
KEGG pathway cpas00600
Class: Metabolism > Lipid metabolism
